D-Arabinose Degradation I (SMP0353858)

Organism: Escherichia coli IAI39
Category: Metabolite Pathway / Metabolic
Propagated by homology from SMP0002052

Description
Wild-Type E.coli K-12 can not directly use D-arabinose as a sole source of carbon and energy; hence, E.coli uses the enzymes of the fucose degradation pathway to degrade D-arabinose for further utilization. D-arabinose can be metabolized to form dihydroxy-acetone phosphate for entering the central metabolism. Glycolaldehyde can be further catalyzed to form glycolic acid by lactaldehyde dehydrogenase.

References
PMID 9367760, PMID 2664711, PMID 9278503, PMID 16738553, PMID 2553671, PMID 1917845, PMID 9097039